Organism: Homo sapiens
Category: Metabolic

Steps
1. NADH + Dihydroxyacetone phosphate + Hydrogen Ion => NAD + Glycerol 3-phosphate; catalyst: Glycerol-3-phosphate dehydrogenase [NAD(+)], cytoplasmic (GPD1)
2. Eicosatetraenoyl-CoA + Glycerol 3-phosphate => Coenzyme A + LPA(20:4(8Z,11Z,14Z,17Z)/0:0); catalyst: Glycerol-3-phosphate acyltransferase 1, mitochondrial (GPAM)
3. Nervonoyl-CoA + LPA(20:4(8Z,11Z,14Z,17Z)/0:0) => Coenzyme A + PA(20:4(8Z,11Z,14Z,17Z)/24:1(15Z)); catalyst: 1-acyl-sn-glycerol-3-phosphate acyltransferase alpha (AGPAT1)
4. Water + PA(20:4(8Z,11Z,14Z,17Z)/24:1(15Z)) => DG(20:4(8Z,11Z,14Z,17Z)/24:1(15Z)/0:0) + Phosphate; catalyst: Phosphatidate phosphatase LPIN1 (LPIN1)
5. Eicosapentaenoyl-CoA + DG(20:4(8Z,11Z,14Z,17Z)/24:1(15Z)/0:0) => Coenzyme A + TG(20:4(8Z,11Z,14Z,17Z)/24:1(15Z)/20:5(5Z,8Z,11Z,14Z,17Z)); catalyst: Diacylglycerol O-acyltransferase 1 (DGAT1)

Linked pathways
Glycolysis via Dihydroxyacetone phosphate

Proteins
Glycerol-3-phosphate acyltransferase 1, mitochondrial (GPAM, Q9HCL2); Glycerol-3-phosphate dehydrogenase [NAD(+)], cytoplasmic (GPD1, P21695); 1-acyl-sn-glycerol-3-phosphate acyltransferase alpha (AGPAT1, Q99943); Diacylglycerol O-acyltransferase 1 (DGAT1, O75907); Phosphatidate phosphatase LPIN1 (LPIN1, Q14693)

Metabolites
Coenzyme A; DG(20:4(8Z,11Z,14Z,17Z)/24:1(15Z)/0:0); Dihydroxyacetone phosphate; Eicosapentaenoyl-CoA; Eicosatetraenoyl-CoA; Glycerol 3-phosphate; Hydrogen Ion; LPA(20:4(8Z,11Z,14Z,17Z)/0:0); NAD; NADH; Nervonoyl-CoA; PA(20:4(8Z,11Z,14Z,17Z)/24:1(15Z)); Phosphate; TG(20:4(8Z,11Z,14Z,17Z)/24:1(15Z)/20:5(5Z,8Z,11Z,14Z,17Z)); Water

Summary
A triglyceride (TG, triacylglycerol, TAG, or triacylglyceride) is an ester derived from glycerol and three fatty acids. Triglycerides are the main constituents of body fat in humans and other animals, as well as vegetable fat. They are also present in the blood to enable the bidirectional transference of adipose fat and blood glucose from the liver, and are a major component of human skin oils. (Wikipedia) De novo biosynthesis of triglycerides is also known as the phosphatidic acid pathway, and it is mainly associated with the liver and adipose tissue. All membrane-localized enzymes are coloured dark green in the image. First, dihydroxyacetone phosphate (or glycerone phosphate) from glycolysis is used by the cytosolic enzyme glycerol-3-phosphate dehydrogenase [NAD(+)] to synthesize sn-glycerol 3-phosphate. Second, the mitochondrial outer membrane enzyme glycerol-3-phosphate acyltransferase esterifies an acyl-group to the sn-1 position of sn-glycerol 3-phosphate to form 1-acyl-sn-glycerol 3-phosphate (lysophosphatidic acid or LPA). The next three steps are localized to the endoplasmic reticulum membrane. The enzyme 1-acyl-sn-glycerol-3-phosphate acyltransferase converts LPA into phosphatidic acid (1,2-diacyl-sn-glycerol 3-phosphate) by esterifying an acyl-group to the sn-2 position of the glycerol backbone. Next, magnesium-dependent phosphatidate phosphatase catalyzes the conversion of phosphatidic acid into diacylglycerol. Last, the enzyme diacylglycerol O-acyltransferase synthesizes triacylglycerol from diacylglycerol and a fatty acyl-CoA.

References
PMID 18238778, PMID 21873652, PMID 16214399, PMID 8944226, PMID 24549054, PMID 7772607, PMID 14702039, PMID 17974005

Pathway: De Novo Triacylglycerol Biosynthesis TG(20:4(8Z,11Z,14Z,17Z)/24:1(15Z)/20:5(5Z,8Z,11Z,14Z,17Z)) (SMP0025960, PW026835)